One subsystem of AGORA2 Enterococcus faecalis TX4248, a genome-scale metabolic model of Enterococcus faecalis TX4248, version 2.01: 18 reactions and 2 genes.

1. Hydrolysis of L-alanyl-L-aspartate, EC 3.4.11.23
   L-alanyl-L-aspartate + H2O <=> L-alanine + L-aspartate  (cytosol)
   Genes: HMPREF9498_RS15690 or HMPREF9498_RS04800

2. Hydrolysis of L-alanyl-L-glutamine, EC 3.4.11.23
   L-alanyl-L-glutamine + H2O <=> L-alanine + L-glutamine  (cytosol)
   Genes: HMPREF9498_RS15690 or HMPREF9498_RS04800

3. Hydrolysis of L-alanyl-L-glutamate, EC 3.4.11.23
   L-alanyl-L-glutamate + H2O <=> L-alanine + L-glutamate  (cytosol)
   Genes: HMPREF9498_RS15690 or HMPREF9498_RS04800

4. Hydrolysis of L-alanylglycine, EC 3.4.11.23
   L-alanylglycine + H2O <=> L-alanine + Glycine  (cytosol)
   Genes: HMPREF9498_RS15690 or HMPREF9498_RS04800

5. Hydrolysis of L-alanyl-L-histidine, EC 3.4.11.23
   L-alanyl-L-histidine + H2O <=> L-alanine + L-histidine  (cytosol)
   Genes: HMPREF9498_RS15690 or HMPREF9498_RS04800

6. Hydrolysis of L-alanyl-L-leucine, EC 3.4.11.23
   L-alanyl-L-leucine + H2O <=> L-alanine + L-leucine  (cytosol)
   Genes: HMPREF9498_RS15690 or HMPREF9498_RS04800

7. Hydrolysis of L-alanyl-L-threonine, EC 3.4.11.23
   L-alanyl-L-threonine + H2O <=> L-alanine + L-threonine  (cytosol)
   Genes: HMPREF9498_RS15690 or HMPREF9498_RS04800

8. Hydrolysis of L-methionyl-L-alanine, EC 3.4.11.23
   H2O + L-methionyl-L-alanine <=> L-alanine + L-methionine  (cytosol)
   Genes: HMPREF9498_RS15690 or HMPREF9498_RS04800

9. Hydrolysis of Glycyl-L-methionine, EC 3.4.11.23
   Glycyl-L-methionine + H2O <=> Glycine + L-methionine  (cytosol)
   Genes: HMPREF9498_RS15690 or HMPREF9498_RS04800

10. Hydrolysis of Glycyl-L-asparagine, EC 3.4.11.23
   Glycyl-L-asparagine + H2O <=> L-asparagine + Glycine  (cytosol)
   Genes: HMPREF9498_RS15690 or HMPREF9498_RS04800

11. Hydrolysis of Glycyl-L-aspartate, EC 3.4.11.23
   Glycyl-L-aspartate + H2O <=> L-aspartate + Glycine  (cytosol)
   Genes: HMPREF9498_RS15690 or HMPREF9498_RS04800

12. Hydrolysis of Glycyl-L-glutamine, EC 3.4.11.23
   Glycyl-L-glutamine + H2O <=> L-glutamine + Glycine  (cytosol)
   Genes: HMPREF9498_RS15690 or HMPREF9498_RS04800

13. Hydrolysis of Glycyl-L-glutamate, EC 3.4.11.23
   Glycyl-L-glutamate + H2O <=> L-glutamate + Glycine  (cytosol)
   Genes: HMPREF9498_RS15690 or HMPREF9498_RS04800

14. Hydrolysis of Glycylleucine, EC 3.4.11.2
   Glycylleucine + H2O <=> Glycine + L-leucine  (cytosol)
   Genes: HMPREF9498_RS15690 or HMPREF9498_RS04800

15. Hydrolysis of Glycylphenylalanine, EC 3.4.11.2
   Glycylphenylalanine + H2O <=> Glycine + L-phenylalanine  (cytosol)
   Genes: HMPREF9498_RS15690 or HMPREF9498_RS04800

16. Hydrolysis of Prolylglycine, EC 3.4.13.18
   Glycylproline + H2O <=> Glycine + L-proline  (cytosol)
   Genes: HMPREF9498_RS15690 or HMPREF9498_RS04800

17. Hydrolysis of Glycyl-L-tyrosine, EC 3.4.11.23
   Glycyl-L-tyrosine + H2O <=> Glycine + L-tyrosine  (cytosol)
   Genes: HMPREF9498_RS15690 or HMPREF9498_RS04800

18. Gly-Cys aminopeptidase
   Gly-Cys + H2O => L-cysteine + Glycine  (cytosol)
   Genes: HMPREF9498_RS15690 or HMPREF9498_RS04800

Subsystem: Peptide metabolism